# Cationic antimicrobial peptide (CAMP) resistance - Helicobacter pylori J99
KEGG pathway hpj01503
Organism: Helicobacter pylori J99 (Prokaryotes > Bacteria > Campylobacterota > Helicobacter)
The steps and any description are KEGG's general ones. This genome's genes are matched to them by orthology.
Class: Human Diseases > Drug resistance: antimicrobial

## Interactions and regulation (reference wiring, genes placed by orthology)
* jhp_0553 [acrA] binds jhp_0554 [acrB].
* The complex of jhp_0553 [acrA] + jhp_0554 [acrB] binds jhp_0552 [tolC]/jhp_1382 [tolC].
* lpxA activates KDO2-lipid A.

## Genes
* jhp_0020: putative [K03760; EC 2.7.8.43]
* amiA (jhp_0709): putative PROBABLE N-ACETYLMURAMOYL-L-ALANINE AMIDASE [K01448; EC 3.5.1.28]
* htrA (jhp_0405): PROTEASE DO [K04771; EC 3.4.21.107]
* ppiA (jhp_1334): PEPTIDYL-PROLYL CIS-TRANS ISOMERASE [K03767; EC 5.2.1.8]
* jhp_0553: putative efflux transporter [K03585]
* jhp_0554: putative efflux transporter [K18138]
* jhp_0552: putative [K12340]
* jhp_1382: putative [K12340]
* lpxA (jhp_1289): UDP-N-ACETYLGLUCOSAMINE ACYLTRANSFERASE [K00677; EC 2.3.1.129]
